Organism: Shewanella denitrificans (strain OS217 / ATCC BAA-1090 / DSM 15013)
Category: Metabolite Pathway / Metabolic
Propagated by homology from SMP0641440

Description
Phospholipids are membrane components in E. coli. The major phospholipids of E. coli are phosphatidylethanolamine, phosphatidylglycerol, and cardiolipin. All phospholipids contain sn-glycerol-3-phosphate esterified with fatty acids at the sn-1 and sn-2 positions. The reaction starts from a glycerone phosphate (dihydroxyacetone phosphate) produced in glycolysis. The glycerone phosphate is transformed into an sn-glycerol 3-phosphate (glycerol 3 phosphate) by NADPH-driven glycerol-3-phosphate dehydrogenase. sn-Glycerol 3-phosphate is transformed to a 1-acyl-sn-glycerol 3-phosphate (lysophosphatidic acid). This can be achieved by an sn-glycerol-3-phosphate acyltransferase that interacts either with a long-chain acyl-CoA or with an acyl-[acp]. The 1-acyl-sn-glycerol 3-phosphate is transformed into a 1,2-diacyl-sn-glycerol 3-phosphate (phosphatidic acid) through a 1-acylglycerol-3-phosphate O-acyltransferase. This compound is then converted into a CPD-diacylglycerol through a CTP phosphatidate cytididyltransferase. CPD-diacylglycerol can be transformed either into an L-1-phosphatidylserine or an L-1-phosphatidylglycerol-phosphate through a phosphatidylserine synthase or a phosphatidylglycerophosphate synthase, respectively. The L-1-phosphatidylserine transforms into L-1-phosphatidylethanolamine through a phosphatidylserine decarboxylase. On the other hand, L-1-phosphatidylglycerol-phosphate gets transformed into an L-1-phosphatidyl-glycerol through a phosphatidylglycerophosphatase. These 2 products combine to produce a cardiolipin and an ethanolamine. The L-1 phosphatidyl-glycerol can also interact with cardiolipin synthase resulting in a glycerol and a cardiolipin.

Pathway: Cardiolipin Biosynthesis CL(16:0/18:1(9Z)/18:1(9Z)/14:0) (SMP0676971)